One subsystem of AGORA2 Cutibacterium acnes HL045PA1, a genome-scale metabolic model of Cutibacterium acnes HL045PA1, version 2.01: 117 reactions and 10 genes.

1. 2-methylpropionyl-ACPmalonyl-[acyl-carrier-protein] C-acyltransferase (decarboxylating), EC 2.3.1.41
   2-methylpropionyl-ACP,isobutyryl-ACP + H+ + Malonyl-[acyl-carrier protein] → 4-methyl-3-oxo-pentanoyl-ACP + acyl carrier protein + CO2  (cytosol)
   Genes: HMPREF9566_RS02940 and HMPREF9566_RS02950
   MetaNetX MNXR47568

2. 4-methyl-3-oxo-pentanoyl-ACPNADP+ oxidoreductase, EC 1.1.1.100
   4-methyl-3-oxo-pentanoyl-ACP + H+ + NADPH ⇌ 4-methyl-3-hydroxy-pentanoyl-ACP + NADP+  (cytosol)
   Genes: HMPREF9566_RS08855 or HMPREF9566_RS05385 or HMPREF9566_RS00705
   MetaNetX MNXR27684

3. 3-methylbutanoyl-ACPmalonyl-[acyl-carrier-protein] C-acyltransferase (decarboxylating), EC 2.3.1.41
   3-methylbutanoyl-ACP,isovaleryl-ACP + H+ + Malonyl-[acyl-carrier protein] → 5-methyl-3-oxo-hexanoyl-ACP + acyl carrier protein + CO2  (cytosol)
   Genes: HMPREF9566_RS02950 and HMPREF9566_RS02940
   MetaNetX MNXR47561

4. 5-methyl-3-oxo-hexanoyl-ACPNADP+ oxidoreductase, EC 1.1.1.100
   5-methyl-3-oxo-hexanoyl-ACP + H+ + NADPH ⇌ 5-methyl-3-hydroxy-hexanoyl-ACP + NADP+  (cytosol)
   Genes: HMPREF9566_RS05385 or HMPREF9566_RS08855 or HMPREF9566_RS00705
   MetaNetX MNXR27659

5. 5-methyl-3-hydroxy-hexanoyl-ACP hydro-lyase, EC 4.2.1.59
   5-methyl-3-hydroxy-hexanoyl-ACP → 5-methyl-trans-hex-2-enoyl-ACP + H2O  (cytosol)
   MetaNetX MNXR27660

6. 5-methyl-trans-hex-2-enoyl-ACPNAD+ oxidoreductase (A-specific), EC 1.3.1.9
   5-methyl-trans-hex-2-enoyl-ACP + H+ + NADH → 5-methyl-hexanoyl-ACP + NAD+  (cytosol)
   Genes: HMPREF9566_RS05390
   MetaNetX MNXR27713

7. 5-methyl-hexanoyl-ACPmalonyl-[acyl-carrier-protein] C-acyltransferase (decarboxylating), EC 2.3.1.41
   5-methyl-hexanoyl-ACP + H+ + Malonyl-[acyl-carrier protein] → 7-methyl-3-oxo-octanoyl-ACP + acyl carrier protein + CO2  (cytosol)
   Genes: HMPREF9566_RS02950 and HMPREF9566_RS02940
   MetaNetX MNXR47562

8. 7-methyl-3-oxo-octanoyl-ACPNADP+ oxidoreductase, EC 1.1.1.100
   7-methyl-3-oxo-octanoyl-ACP + H+ + NADPH ⇌ 7-methyl-3-hydroxy-octanoyl-ACP + NADP+  (cytosol)
   Genes: HMPREF9566_RS00705 or HMPREF9566_RS05385 or HMPREF9566_RS08855
   MetaNetX MNXR27663

9. 7-methyl-3-hydroxy-octanoyl-ACP hydro-lyase, EC 4.2.1.59
   7-methyl-3-hydroxy-octanoyl-ACP → 7-methyl-trans-oct-2-enoyl-ACP + H2O  (cytosol)
   MetaNetX MNXR27664

10. 7-methyl-trans-oct-2-enoyl-ACPNAD+ oxidoreductase (A-specific), EC 1.3.1.9
   7-methyl-trans-oct-2-enoyl-ACP + H+ + NADH → 7-methyl-octanoyl-ACP + NAD+  (cytosol)
   Genes: HMPREF9566_RS05390
   MetaNetX MNXR27714

11. 7-methyl-octanoyl-ACPmalonyl-[acyl-carrier-protein] C-acyltransferase (decarboxylating), EC 2.3.1.41
   7-methyl-octanoyl-ACP + H+ + Malonyl-[acyl-carrier protein] → 9-methyl-3-oxo-decanoyl-ACP + acyl carrier protein + CO2  (cytosol)
   Genes: HMPREF9566_RS02940 and HMPREF9566_RS02950
   MetaNetX MNXR47563

12. 9-methyl-3-oxo-decanoyl-ACPNADP+ oxidoreductase, EC 1.1.1.100
   9-methyl-3-oxo-decanoyl-ACP + H+ + NADPH ⇌ 9-methyl-3-hydroxy-decanoyl-ACP + NADP+  (cytosol)
   Genes: HMPREF9566_RS00705 or HMPREF9566_RS08855 or HMPREF9566_RS05385
   MetaNetX MNXR27667

13. 9-methyl-3-hydroxy-decanoyl-ACP hydro-lyase, EC 4.2.1.59
   9-methyl-3-hydroxy-decanoyl-ACP → 9-methyl-trans-dec-2-enoyl-ACP + H2O  (cytosol)
   MetaNetX MNXR27668

14. 9-methyl-trans-dec-2-enoyl-ACPNAD+ oxidoreductase (A-specific), EC 1.3.1.9
   9-methyl-trans-dec-2-enoyl-ACP + H+ + NADH → 9-methyl-decanoyl-ACP + NAD+  (cytosol)
   Genes: HMPREF9566_RS05390
   MetaNetX MNXR27715

15. 9-methyl-decanoyl-ACPmalonyl-[acyl-carrier-protein] C-acyltransferase (decarboxylating), EC 2.3.1.41
   9-methyl-decanoyl-ACP + H+ + Malonyl-[acyl-carrier protein] → 11-methyl-3-oxo-dodecanoyl-ACP + acyl carrier protein + CO2  (cytosol)
   Genes: HMPREF9566_RS02950 and HMPREF9566_RS02940
   MetaNetX MNXR47564

16. 11-methyl-3-oxo-dodecanoyl-ACPNADP+ oxidoreductase, EC 1.1.1.100
   11-methyl-3-oxo-dodecanoyl-ACP + H+ + NADPH ⇌ 11-methyl-3-hydroxy-dodecanoyl-ACP + NADP+  (cytosol)
   Genes: HMPREF9566_RS00705 or HMPREF9566_RS08855 or HMPREF9566_RS05385
   MetaNetX MNXR27671

17. 11-methyl-3-hydroxy-dodecanoyl-ACP hydro-lyase, EC 4.2.1.59
   11-methyl-3-hydroxy-dodecanoyl-ACP → 11-methyl-trans-dodec-2-enoyl-ACP + H2O  (cytosol)
   MetaNetX MNXR27672

18. 11-methyl-trans-dodec-2-enoyl-ACPNAD+ oxidoreductase (A-specific), EC 1.3.1.9
   11-methyl-trans-dodec-2-enoyl-ACP + H+ + NADH → 11-methyl-dodecanoyl-ACP + NAD+  (cytosol)
   Genes: HMPREF9566_RS05390
   MetaNetX MNXR27716

19. 11-methyl-dodecanoyl-ACPmalonyl-[acyl-carrier-protein] C-acyltransferase (decarboxylating), EC 2.3.1.41
   11-methyl-dodecanoyl-ACP + H+ + Malonyl-[acyl-carrier protein] → 13-methyl-3-oxo-tetra-decanoyl-ACP + acyl carrier protein + CO2  (cytosol)
   Genes: HMPREF9566_RS02950 and HMPREF9566_RS02940
   MetaNetX MNXR47565

20. 13-methyl-3-oxo-tetra-decanoyl-ACPNADP+ oxidoreductase, EC 1.1.1.100
   13-methyl-3-oxo-tetra-decanoyl-ACP + H+ + NADPH ⇌ 13-methyl-3-hydroxy-tetra-decanoyl-ACP + NADP+  (cytosol)
   Genes: HMPREF9566_RS00705 or HMPREF9566_RS05385 or HMPREF9566_RS08855
   MetaNetX MNXR27675

21. 13-methyl-3-hydroxy-tetra-decanoyl-ACP hydro-lyase, EC 4.2.1.59
   13-methyl-3-hydroxy-tetra-decanoyl-ACP → 13-methyl-trans-tetra-dec-2-enoyl-ACP + H2O  (cytosol)
   MetaNetX MNXR27676

22. 13-methyl-trans-tetra-dec-2-enoyl-ACPNAD+ oxidoreductase (A-specific), EC 1.3.1.9
   13-methyl-trans-tetra-dec-2-enoyl-ACP + H+ + NADH → 13-methyl-tetra-decanoyl-ACP + NAD+  (cytosol)
   Genes: HMPREF9566_RS05390
   MetaNetX MNXR27717

23. 13-methyl-tetra-decanoyl-ACPmalonyl-[acyl-carrier-protein] C-acyltransferase (decarboxylating), EC 2.3.1.41
   13-methyl-tetra-decanoyl-ACP + H+ + Malonyl-[acyl-carrier protein] → 15-methyl-3-oxo-hexa-decanoyl-ACP + acyl carrier protein + CO2  (cytosol)
   Genes: HMPREF9566_RS02940 and HMPREF9566_RS02950
   MetaNetX MNXR47566

24. 15-methyl-3-oxo-hexa-decanoyl-ACPNADP+ oxidoreductase, EC 1.1.1.100
   15-methyl-3-oxo-hexa-decanoyl-ACP + H+ + NADPH ⇌ 15-methyl-3-hydroxy-hexa-decanoyl-ACP + NADP+  (cytosol)
   Genes: HMPREF9566_RS00705 or HMPREF9566_RS08855 or HMPREF9566_RS05385
   MetaNetX MNXR27679

25. 15-methyl-3-hydroxy-hexa-decanoyl-ACP hydro-lyase, EC 4.2.1.59
   15-methyl-3-hydroxy-hexa-decanoyl-ACP → 15-methyl-trans-hexa-dec-2-enoyl-ACP + H2O  (cytosol)
   MetaNetX MNXR27680

26. 15-methyl-trans-hexa-dec-2-enoyl-ACPNAD+ oxidoreductase (A-specific), EC 1.3.1.9
   15-methyl-trans-hexa-dec-2-enoyl-ACP + H+ + NADH → 15-methyl-hexa-decanoyl-ACP + NAD+  (cytosol)
   Genes: HMPREF9566_RS05390
   MetaNetX MNXR27718

27. 4-methyl-3-oxo-hexanoyl-ACPmalonyl-[acyl-carrier-protein] C-acyltransferase (decarboxylating), EC 2.3.1.41
   2-methylbutanoyl-ACP,2-methylbutyryl-ACP + H+ + Malonyl-[acyl-carrier protein] → 4-methyl-3-oxo-hexanoyl-ACP + acyl carrier protein + CO2  (cytosol)
   Genes: HMPREF9566_RS02940 and HMPREF9566_RS02950
   MetaNetX MNXR47554

28. 4-methyl-3-oxo-hexanoyl-ACPNADP+ oxidoreductase, EC 1.1.1.100
   4-methyl-3-oxo-hexanoyl-ACP + H+ + NADPH ⇌ 4-methyl-3-hydroxy-hexanoyl-ACP + NADP+  (cytosol)
   Genes: HMPREF9566_RS00705 or HMPREF9566_RS05385 or HMPREF9566_RS08855
   MetaNetX MNXR27634

29. 4-methyl-3-hydroxy-hexanoyl-ACP hydro-lyase, EC 4.2.1.59
   4-methyl-3-hydroxy-hexanoyl-ACP → 4-methyl-trans-hex-2-enoyl-ACP + H2O  (cytosol)
   MetaNetX MNXR27635

30. 4-methyl-trans-hex-2-enoyl-ACPNAD+ oxidoreductase (A-specific), EC 1.3.1.9
   4-methyl-trans-hex-2-enoyl-ACP + H+ + NADH → 4-methyl-hexanoyl-ACP + NAD+  (cytosol)
   Genes: HMPREF9566_RS05390
   MetaNetX MNXR27707

31. 4-methyl-hexanoyl-ACPmalonyl-[acyl-carrier-protein] C-acyltransferase (decarboxylating), EC 2.3.1.41
   4-methyl-hexanoyl-ACP + H+ + Malonyl-[acyl-carrier protein] → 6-methyl-3-oxo-octanoyl-ACP + acyl carrier protein + CO2  (cytosol)
   Genes: HMPREF9566_RS02950 and HMPREF9566_RS02940
   MetaNetX MNXR47555

32. 6-methyl-3-oxo-octanoyl-ACPNADP+ oxidoreductase, EC 1.1.1.100
   6-methyl-3-oxo-octanoyl-ACP + H+ + NADPH ⇌ 6-methyl-3-hydroxy-octanoyl-ACP + NADP+  (cytosol)
   Genes: HMPREF9566_RS05385 or HMPREF9566_RS08855 or HMPREF9566_RS00705
   MetaNetX MNXR27638

33. 6-methyl-3-hydroxy-octanoyl-ACP hydro-lyase, EC 4.2.1.59
   6-methyl-3-hydroxy-octanoyl-ACP → 6-methyl-trans-oct-2-enoyl-ACP + H2O  (cytosol)
   MetaNetX MNXR27639

34. 6-methyl-trans-oct-2-enoyl-ACPNAD+ oxidoreductase (A-specific), EC 1.3.1.9
   6-methyl-trans-oct-2-enoyl-ACP + H+ + NADH → 6-methyl-octanoyl-ACP + NAD+  (cytosol)
   Genes: HMPREF9566_RS05390
   MetaNetX MNXR27708

35. 6-methyl-octanoyl-ACPmalonyl-[acyl-carrier-protein] C-acyltransferase (decarboxylating), EC 2.3.1.41
   6-methyl-octanoyl-ACP + H+ + Malonyl-[acyl-carrier protein] → 8-methyl-3-oxo-decanoyl-ACP + acyl carrier protein + CO2  (cytosol)
   Genes: HMPREF9566_RS02950 and HMPREF9566_RS02940
   MetaNetX MNXR47556

36. 8-methyl-3-oxo-decanoyl-ACPNADP+ oxidoreductase, EC 1.1.1.100
   8-methyl-3-oxo-decanoyl-ACP + H+ + NADPH ⇌ 8-methyl-3-hydroxy-decanoyl-ACP + NADP+  (cytosol)
   Genes: HMPREF9566_RS00705 or HMPREF9566_RS05385 or HMPREF9566_RS08855
   MetaNetX MNXR27642

37. 8-methyl-3-hydroxy-decanoyl-ACP hydro-lyase, EC 4.2.1.59
   8-methyl-3-hydroxy-decanoyl-ACP → 8-methyl-trans-dec-2-enoyl-ACP + H2O  (cytosol)
   MetaNetX MNXR27643

38. 8-methyl-trans-dec-2-enoyl-ACPNAD+ oxidoreductase (A-specific), EC 1.3.1.9
   8-methyl-trans-dec-2-enoyl-ACP + H+ + NADH → 8-methyl-decanoyl-ACP + NAD+  (cytosol)
   Genes: HMPREF9566_RS05390
   MetaNetX MNXR27709

39. 8-methyl-decanoyl-ACPmalonyl-[acyl-carrier-protein] C-acyltransferase (decarboxylating), EC 2.3.1.41
   8-methyl-decanoyl-ACP + H+ + Malonyl-[acyl-carrier protein] → 10-methyl-3-oxo-dodecanoyl-ACP + acyl carrier protein + CO2  (cytosol)
   Genes: HMPREF9566_RS02950 and HMPREF9566_RS02940
   MetaNetX MNXR47557

40. 10-methyl-3-oxo-dodecanoyl-ACPNADP+ oxidoreductase, EC 1.1.1.100
   10-methyl-3-oxo-dodecanoyl-ACP + H+ + NADPH ⇌ 10-methyl-3-hydroxy-dodecanoyl-ACP + NADP+  (cytosol)
   Genes: HMPREF9566_RS00705 or HMPREF9566_RS08855 or HMPREF9566_RS05385
   MetaNetX MNXR27646

41. 10-methyl-3-hydroxy-dodecanoyl-ACP hydro-lyase, EC 4.2.1.59
   10-methyl-3-hydroxy-dodecanoyl-ACP → 10-methyl-trans-dodec-2-enoyl-ACP + H2O  (cytosol)
   MetaNetX MNXR27647

42. 10-methyl-trans-dodec-2-enoyl-ACPNAD+ oxidoreductase (A-specific), EC 1.3.1.9
   10-methyl-trans-dodec-2-enoyl-ACP + H+ + NADH → 10-methyl-dodecanoyl-ACP + NAD+  (cytosol)
   Genes: HMPREF9566_RS05390
   MetaNetX MNXR27710

43. 10-methyl-dodecanoyl-ACPmalonyl-[acyl-carrier-protein] C-acyltransferase (decarboxylating), EC 2.3.1.41
   10-methyl-dodecanoyl-ACP + H+ + Malonyl-[acyl-carrier protein] → 12-methyl-3-oxo-tetra-decanoyl-ACP + acyl carrier protein + CO2  (cytosol)
   Genes: HMPREF9566_RS02950 and HMPREF9566_RS02940
   MetaNetX MNXR47558

44. 12-methyl-3-oxo-tetra-decanoyl-ACPNADP+ oxidoreductase, EC 1.1.1.100
   12-methyl-3-oxo-tetra-decanoyl-ACP + H+ + NADPH ⇌ 12-methyl-3-hydroxy-tetra-decanoyl-ACP + NADP+  (cytosol)
   Genes: HMPREF9566_RS08855 or HMPREF9566_RS05385 or HMPREF9566_RS00705
   MetaNetX MNXR27650

45. 12-methyl-3-hydroxy-tetra-decanoyl-ACP hydro-lyase, EC 4.2.1.59
   12-methyl-3-hydroxy-tetra-decanoyl-ACP → 12-methyl-trans-tetra-dec-2-enoyl-ACP + H2O  (cytosol)
   MetaNetX MNXR27651

46. 12-methyl-trans-tetra-dec-2-enoyl-ACPNAD+ oxidoreductase (A-specific), EC 1.3.1.9
   12-methyl-trans-tetra-dec-2-enoyl-ACP + H+ + NADH → 12-methyl-tetra-decanoyl-ACP + NAD+  (cytosol)
   Genes: HMPREF9566_RS05390
   MetaNetX MNXR27711

47. 12-methyl-tetra-decanoyl-ACPmalonyl-[acyl-carrier-protein] C-acyltransferase (decarboxylating), EC 2.3.1.41
   12-methyl-tetra-decanoyl-ACP + H+ + Malonyl-[acyl-carrier protein] → 14-methyl-3-oxo-hexa-decanoyl-ACP + acyl carrier protein + CO2  (cytosol)
   Genes: HMPREF9566_RS02950 and HMPREF9566_RS02940
   MetaNetX MNXR47559

48. 14-methyl-3-oxo-hexa-decanoyl-ACPNADP+ oxidoreductase, EC 1.1.1.100
   14-methyl-3-oxo-hexa-decanoyl-ACP + H+ + NADPH ⇌ 14-methyl-3-hydroxy-hexa-decanoyl-ACP + NADP+  (cytosol)
   Genes: HMPREF9566_RS05385 or HMPREF9566_RS08855 or HMPREF9566_RS00705
   MetaNetX MNXR27654

49. 14-methyl-3-hydroxy-hexa-decanoyl-ACP hydro-lyase, EC 4.2.1.59
   14-methyl-3-hydroxy-hexa-decanoyl-ACP → 14-methyl-trans-hexa-dec-2-enoyl-ACP + H2O  (cytosol)
   MetaNetX MNXR27655

50. 14-methyl-trans-hexa-dec-2-enoyl-ACPNAD+ oxidoreductase (A-specific), EC 1.3.1.9
   14-methyl-trans-hexa-dec-2-enoyl-ACP + H+ + NADH → 14-methyl-hexa-decanoyl-ACP + NAD+  (cytosol)
   Genes: HMPREF9566_RS05390
   MetaNetX MNXR27712

51. 10-methyl-trans-undec-2-enoyl-ACPNAD+ oxidoreductase (A-specific), EC 1.3.1.9
   10-methyl-trans-undec-2-enoyl-ACP + H+ + NADH → 10-methyl-undecanoyl-ACP + NAD+  (cytosol)
   Genes: HMPREF9566_RS05390
   MetaNetX MNXR27722

52. 10-methyl-undecanoyl-ACPmalonyl-[acyl-carrier-protein] C-acyltransferase (decarboxylating), EC 2.3.1.41
   10-methyl-undecanoyl-ACP + H+ + Malonyl-[acyl-carrier protein] → 12-methyl-3-oxo-tridecanoyl-ACP + acyl carrier protein + CO2  (cytosol)
   Genes: HMPREF9566_RS02950 and HMPREF9566_RS02940
   MetaNetX MNXR47572

53. 12-methyl-3-oxo-tridecanoyl-ACPNADP+ oxidoreductase, EC 1.1.1.100
   12-methyl-3-oxo-tridecanoyl-ACP + H+ + NADPH ⇌ 12-methyl-3-hydroxy-tridecanoyl-ACP + NADP+  (cytosol)
   Genes: HMPREF9566_RS08855 or HMPREF9566_RS05385 or HMPREF9566_RS00705
   MetaNetX MNXR27700

54. 12-methyl-trans-tridec-2-enoyl-ACPNAD+ oxidoreductase (A-specific), EC 1.3.1.9
   12-methyl-trans-tridec-2-enoyl-ACP + H+ + NADH → 12-methyl-tridecanoyl-ACP + NAD+  (cytosol)
   Genes: HMPREF9566_RS05390
   MetaNetX MNXR27723

55. 12-methyl-tridecanoyl-ACPmalonyl-[acyl-carrier-protein] C-acyltransferase (decarboxylating), EC 2.3.1.41
   12-methyl-tridecanoyl-ACP + H+ + Malonyl-[acyl-carrier protein] → 14-methyl-3-oxo-pentadecanoyl-ACP + acyl carrier protein + CO2  (cytosol)
   Genes: HMPREF9566_RS02940 and HMPREF9566_RS02950
   MetaNetX MNXR47573

56. 14-methyl-3-oxo-pentadecanoyl-ACPNADP+ oxidoreductase, EC 1.1.1.100
   14-methyl-3-oxo-pentadecanoyl-ACP + H+ + NADPH ⇌ 14-methyl-3-hydroxy-pentadecanoyl-ACP + NADP+  (cytosol)
   Genes: HMPREF9566_RS08855 or HMPREF9566_RS05385 or HMPREF9566_RS00705
   MetaNetX MNXR27704

57. 14-methyl-trans-pentadec-2-enoyl-ACPNAD+ oxidoreductase (A-specific), EC 1.3.1.9
   14-methyl-trans-pentadec-2-enoyl-ACP + H+ + NADH → 14-methyl-pentadecanoyl-ACP + NAD+  (cytosol)
   Genes: HMPREF9566_RS05390
   MetaNetX MNXR27724

58. 4-methyl-trans-pent-2-enoyl-ACPNAD+ oxidoreductase (A-specific), EC 1.3.1.9
   4-methyl-trans-pent-2-enoyl-ACP + H+ + NADH → 4-methyl-pentanoyl-ACP + NAD+  (cytosol)
   Genes: HMPREF9566_RS05390
   MetaNetX MNXR27719

59. 4-methyl-pentanoyl-ACPmalonyl-[acyl-carrier-protein] C-acyltransferase (decarboxylating), EC 2.3.1.41
   4-methyl-pentanoyl-ACP + H+ + Malonyl-[acyl-carrier protein] → 6-methyl-3-oxo-heptanoyl-ACP + acyl carrier protein + CO2  (cytosol)
   Genes: HMPREF9566_RS02940 and HMPREF9566_RS02950
   MetaNetX MNXR47569

60. 6-methyl-3-oxo-heptanoyl-ACPNADP+ oxidoreductase, EC 1.1.1.100
   6-methyl-3-oxo-heptanoyl-ACP + H+ + NADPH ⇌ 6-methyl-3-hydroxy-heptanoyl-ACP + NADP+  (cytosol)
   Genes: HMPREF9566_RS05385 or HMPREF9566_RS08855 or HMPREF9566_RS00705
   MetaNetX MNXR27688

61. 6-methyl-trans-hept-2-enoyl-ACPNAD+ oxidoreductase (A-specific), EC 1.3.1.9
   6-methyl-trans-hept-2-enoyl-ACP + H+ + NADH → 6-methyl-heptanoyl-ACP + NAD+  (cytosol)
   Genes: HMPREF9566_RS05390
   MetaNetX MNXR27720

62. 6-methyl-heptanoyl-ACPmalonyl-[acyl-carrier-protein] C-acyltransferase (decarboxylating), EC 2.3.1.41
   6-methyl-heptanoyl-ACP + H+ + Malonyl-[acyl-carrier protein] → 8-methyl-3-oxo-nonanoyl-ACP + acyl carrier protein + CO2  (cytosol)
   Genes: HMPREF9566_RS02950 and HMPREF9566_RS02940
   MetaNetX MNXR47570

63. 8-methyl-3-oxo-nonanoyl-ACPNADP+ oxidoreductase, EC 1.1.1.100
   8-methyl-3-oxo-nonanoyl-ACP + H+ + NADPH ⇌ 8-methyl-3-hydroxy-nonanoyl-ACP + NADP+  (cytosol)
   Genes: HMPREF9566_RS08855 or HMPREF9566_RS05385 or HMPREF9566_RS00705
   MetaNetX MNXR27692

64. 8-methyl-trans-non-2-enoyl-ACPNAD+ oxidoreductase (A-specific), EC 1.3.1.9
   8-methyl-trans-non-2-enoyl-ACP + H+ + NADH → 8-methyl-nonanoyl-ACP + NAD+  (cytosol)
   Genes: HMPREF9566_RS05390
   MetaNetX MNXR27721

65. 8-methyl-nonanoyl-ACPmalonyl-[acyl-carrier-protein] C-acyltransferase (decarboxylating), EC 2.3.1.41
   8-methyl-nonanoyl-ACP + H+ + Malonyl-[acyl-carrier protein] → 10-methyl-3-oxo-undecanoyl-ACP + acyl carrier protein + CO2  (cytosol)
   Genes: HMPREF9566_RS02940 and HMPREF9566_RS02950
   MetaNetX MNXR47571

66. 10-methyl-3-oxo-undecanoyl-ACPNADP+ oxidoreductase, EC 1.1.1.100
   10-methyl-3-oxo-undecanoyl-ACP + H+ + NADPH ⇌ 10-methyl-3-hydroxy-undecanoyl-ACP + NADP+  (cytosol)
   Genes: HMPREF9566_RS08855 or HMPREF9566_RS05385 or HMPREF9566_RS00705
   MetaNetX MNXR27696

67. 3-hydroxyacyl-CoA dehydratase (3-hydroxybutanoyl-CoA), EC 4.2.1.17
   (S)-3-hydroxybutanoyl-CoA(4-) ⇌ crotonoyl-CoA(4-) + H2O  (cytosol)
   Genes: WP_002515985.1
   MetaNetX MNXR1863

68. 3-hydroxyacyl-CoA dehydratase (3-hydroxyisobutyryl-CoA), EC 4.2.1.17
   2-Methylprop-2-enoyl-CoA + H2O → (S)-3-Hydroxyisobutyryl-CoA  (cytosol)
   Genes: WP_002515985.1
   MetaNetX MNXR32870

69. 3-hydroxyacyl-CoA dehydratase (3-hydroxyoctanoyl-CoA), EC 4.2.1.17
   (S)-3-Hydroxyoctanoyl-CoA ⇌ H2O + trans-Oct-2-enoyl-CoA  (cytosol)
   Genes: WP_002515985.1
   MetaNetX MNXR1867

70. 3-hydroxyacyl-CoA dehydratase (3-hydroxydecanoyl-CoA), EC 4.2.1.17
   (S)-3-Hydroxydecanoyl-CoA ⇌ trans-Dec-2-enoyl-CoA + H2O  (cytosol)
   Genes: WP_002515985.1
   MetaNetX MNXR1868

71. 3-hydroxyacyl-CoA dehydratase (3-hydroxydodecanoyl-CoA), EC 4.2.1.17
   (S)-3-Hydroxydodecanoyl-CoA ⇌ trans-Dodec-2-enoyl-CoA + H2O  (cytosol)
   Genes: WP_002515985.1
   MetaNetX MNXR1869

72. 3-hydroxyacyl-CoA dehydratase (3-hydroxytetradecanoyl-CoA), EC 4.2.1.17
   (S)-3-Hydroxytetradecanoyl-CoA ⇌ H2O + trans-Tetradec-2-enoyl-CoA  (cytosol)
   Genes: WP_002515985.1
   MetaNetX MNXR1870

73. 3-hydroxyacyl-CoA dehydratase (3-hydroxyhexadecanoyl-CoA), EC 4.2.1.17
   (S)-3-Hydroxyhexadecanoyl-CoA ⇌ H2O + trans-Hexadec-2-enoyl-CoA  (cytosol)
   Genes: WP_002515985.1
   MetaNetX MNXR1871

74. 2-Methylprop-2-enoyl-CoA (2-Methylbut-2-enoyl-CoA), EC 4.2.1.17
   2-methylcrotonoyl-CoA(4-) + H2O ⇌ (2S,3S)-3-hydroxy-2-methylbutanoyl-CoA(4-)  (cytosol)
   Genes: WP_002515985.1
   MetaNetX MNXR1873

75. Fatty-Acid- Coenzyme A Ligase (Tetradecanoate), EC 6.2.1.3
   ATP + CoA + tetradecanoate (n-C14:0) → AMP + Diphosphate + Tetradecanoyl-CoA (n-C14:0CoA)  (cytosol)
   Genes: HMPREF9566_RS10110 or HMPREF9566_RS05050 or HMPREF9566_RS00275

76. C160 Fatty Acid Activation, EC 6.2.1.3
   ATP + CoA + Hexadecanoate (n-C16:0) → AMP + Palmitoyl-CoA (n-C16:0CoA) + Diphosphate  (cytosol)
   Genes: HMPREF9566_RS00275 or HMPREF9566_RS10110 or HMPREF9566_RS05050

77. Fatty-Acid- Coenzyme A Ligase (Hexadecenoate)
   ATP + CoA + Hexadecenoate (n-C16:1) ⇌ AMP + Hexadecenoyl-CoA (n-C16:1CoA) + Diphosphate  (cytosol)
   Genes: HMPREF9566_RS00275 or HMPREF9566_RS10110 or HMPREF9566_RS05050
   MetaNetX MNXR99156

78. C180 Fatty Acid Activation, EC 6.2.1.3
   ATP + CoA + octadecanoate (n-C18:0) → AMP + Diphosphate + Stearoyl-CoA (n-C18:0CoA)  (cytosol)
   Genes: HMPREF9566_RS10110 or HMPREF9566_RS05050 or HMPREF9566_RS00275

79. C181 Fatty Acid Activation, EC 6.2.1.3
   ATP + CoA + octadecenoate (n-C18:1) → AMP + Octadecenoyl-CoA (n-C18:1CoA) + Diphosphate  (cytosol)
   Genes: HMPREF9566_RS00275 or HMPREF9566_RS10110 or HMPREF9566_RS05050

80. fatty-acid--CoA ligase (ANTEISO15), EC 6.2.1.3
   ATP + CoA + Fatty acid (Anteiso-C15:0) ⇌ fa4coa,Anteiso-C15:0 CoA Anteisopentadecanoyl-CoA + AMP + Diphosphate  (cytosol)
   Genes: HMPREF9566_RS10110 or HMPREF9566_RS05050 or HMPREF9566_RS00275
   MetaNetX MNXR27602

81. fatty-acid--CoA ligase (ANTEISO17), EC 6.2.1.3
   ATP + CoA + Fatty acid (Anteiso-C17:0) ⇌ fa12coa,Anteiso-C17:0 CoA Anteisoheptadecanoyl-CoA + AMP + Diphosphate  (cytosol)
   Genes: HMPREF9566_RS00275 or HMPREF9566_RS10110 or HMPREF9566_RS05050
   MetaNetX MNXR27605

82. fatty-acid--CoA ligase (ISO14), EC 6.2.1.3
   ATP + CoA + Fatty acid (Iso-C14:0) ⇌ AMP + fa1coa,Iso-C14:0 CoA Isotetradecanoyl-CoA + Diphosphate  (cytosol)
   Genes: HMPREF9566_RS10110 or HMPREF9566_RS05050 or HMPREF9566_RS00275
   MetaNetX MNXR27601

83. fatty-acid--CoA ligase (ISO15), EC 6.2.1.3
   ATP + CoA + Fatty acid (Iso-C15:0) ⇌ AMP + fa3coa,Iso-C15:0 CoA Isopentadecanoyl-CoA + Diphosphate  (cytosol)
   Genes: HMPREF9566_RS10110 or HMPREF9566_RS05050 or HMPREF9566_RS00275
   MetaNetX MNXR27603

84. fatty-acid--CoA ligase (ISO16), EC 6.2.1.3
   ATP + CoA + Fatty acid (iso-C16:0) ⇌ AMP + fa6coa,Iso-C16:0 CoA Isohexadecanoyl-CoA + Diphosphate  (cytosol)
   Genes: HMPREF9566_RS00275 or HMPREF9566_RS05050 or HMPREF9566_RS10110
   MetaNetX MNXR27604

85. fatty-acid--CoA ligase (ISO17), EC 6.2.1.3
   ATP + CoA + Fatty acid (Iso-C17:0) ⇌ AMP + fa11coa, Iso-C17:0 CoA Isoheptadecanoyl-CoA + Diphosphate  (cytosol)
   Genes: HMPREF9566_RS00275 or HMPREF9566_RS05050 or HMPREF9566_RS10110
   MetaNetX MNXR27606

86. beta-ketoacyl-ACP synthase, EC 2.3.1.41
   Acetyl-ACP + H+ + Malonyl-[acyl-carrier protein] → acyl carrier protein + Acetoacetyl-ACP + CO2  (cytosol)
   Genes: HMPREF9566_RS02940 and HMPREF9566_RS02950
   MetaNetX MNXR83172

87. 3-oxoacyl-[acyl-carrier-protein] reductase (n-C4:0), EC 1.1.1.100
   Acetoacetyl-ACP + H+ + NADPH ⇌ (3R)-3-Hydroxyacyl-[acyl-carrier protein] + NADP+  (cytosol)
   Genes: HMPREF9566_RS00705 or HMPREF9566_RS08855 or HMPREF9566_RS05385
   MetaNetX MNXR74285

88. 3-hydroxyacyl-[acyl-carrier-protein] dehydratase (n-C4:0), EC 4.2.1.59
   (3R)-3-Hydroxyacyl-[acyl-carrier protein] → But-2-enoyl-[acyl-carrier protein] + H2O  (cytosol)
   MetaNetX MNXR71008

89. enoyl-[acyl-carrier-protein] reductase (NADH) (n-C4:0), EC 1.3.1.9
   But-2-enoyl-[acyl-carrier protein] + H+ + NADH → Butyryl-ACP (n-C4:0ACP) + NAD+  (cytosol)
   Genes: HMPREF9566_RS05390

90. 3-oxoacyl-[acyl-carrier-protein] synthase (n-C6:0), EC 2.3.1.41
   Butyryl-ACP (n-C4:0ACP) + H+ + Malonyl-[acyl-carrier protein] → 3-Oxohexanoyl-[acyl-carrier protein] + acyl carrier protein + CO2  (cytosol)
   Genes: HMPREF9566_RS02940 and HMPREF9566_RS02950
   MetaNetX MNXR81385

91. 3-oxoacyl-[acyl-carrier-protein] reductase (n-C6:0), EC 1.1.1.100
   3-Oxohexanoyl-[acyl-carrier protein] + H+ + NADPH ⇌ (R)-3-Hydroxyhexanoyl-[acyl-carrier protein] + NADP+  (cytosol)
   Genes: HMPREF9566_RS00705 or HMPREF9566_RS05385 or HMPREF9566_RS08855
   MetaNetX MNXR68190

92. 3-hydroxyacyl-[acyl-carrier-protein] dehydratase (n-C6:0), EC 4.2.1.59
   (R)-3-Hydroxyhexanoyl-[acyl-carrier protein] → H2O + trans-Hex-2-enoyl-[acyl-carrier protein]  (cytosol)
   MetaNetX MNXR68177

93. enoyl-[acyl-carrier-protein] reductase (NADH) (n-C6:0), EC 1.3.1.9
   H+ + NADH + trans-Hex-2-enoyl-[acyl-carrier protein] → Hexanoyl-ACP (n-C6:0ACP) + NAD+  (cytosol)
   Genes: HMPREF9566_RS05390
   MetaNetX MNXR68780

94. 3-oxoacyl-[acyl-carrier-protein] synthase (n-C8:0), EC 2.3.1.41
   H+ + Hexanoyl-ACP (n-C6:0ACP) + Malonyl-[acyl-carrier protein] → 3-Oxooctanoyl-[acyl-carrier protein] + acyl carrier protein + CO2  (cytosol)
   Genes: HMPREF9566_RS02940 and HMPREF9566_RS02950
   MetaNetX MNXR81386

95. 3-oxoacyl-[acyl-carrier-protein] reductase (n-C8:0), EC 1.1.1.100
   3-Oxooctanoyl-[acyl-carrier protein] + H+ + NADPH ⇌ (R)-3-Hydroxyoctanoyl-[acyl-carrier protein] + NADP+  (cytosol)
   Genes: HMPREF9566_RS00705 or HMPREF9566_RS05385 or HMPREF9566_RS08855
   MetaNetX MNXR68191

96. 3-hydroxyacyl-[acyl-carrier-protein] dehydratase (n-C8:0), EC 4.2.1.59
   (R)-3-Hydroxyoctanoyl-[acyl-carrier protein] → H2O + trans-Oct-2-enoyl-[acyl-carrier protein]  (cytosol)
   MetaNetX MNXR68178

97. enoyl-[acyl-carrier-protein] reductase (NADH) (n-C8:0), EC 1.3.1.9
   H+ + NADH + trans-Oct-2-enoyl-[acyl-carrier protein] → NAD+ + Octanoyl-ACP (n-C8:0ACP)  (cytosol)
   Genes: HMPREF9566_RS05390
   MetaNetX MNXR68782

98. 3-oxoacyl-[acyl-carrier-protein] synthase (n-C10:0), EC 2.3.1.41
   H+ + Malonyl-[acyl-carrier protein] + Octanoyl-ACP (n-C8:0ACP) → 3-Oxodecanoyl-[acyl-carrier protein] + acyl carrier protein + CO2  (cytosol)
   Genes: HMPREF9566_RS02940 and HMPREF9566_RS02950
   MetaNetX MNXR81380

99. 3-oxoacyl-[acyl-carrier-protein] reductase (n-C10:0), EC 1.1.1.100
   3-Oxodecanoyl-[acyl-carrier protein] + H+ + NADPH ⇌ (R)-3-Hydroxydecanoyl-[acyl-carrier protein] + NADP+  (cytosol)
   Genes: HMPREF9566_RS05385 or HMPREF9566_RS08855 or HMPREF9566_RS00705
   MetaNetX MNXR68183

100. 3-hydroxyacyl-[acyl-carrier-protein] dehydratase (n-C10:0), EC 4.2.1.59
   (R)-3-Hydroxydecanoyl-[acyl-carrier protein] → H2O + trans-Dec-2-enoyl-[acyl-carrier protein]  (cytosol)
   MetaNetX MNXR68167

101. enoyl-[acyl-carrier-protein] reductase (NADH) (n-C10:0), EC 1.3.1.9
   H+ + NADH + trans-Dec-2-enoyl-[acyl-carrier protein] → Decanoyl-ACP (n-C10:0ACP) + NAD+  (cytosol)
   Genes: HMPREF9566_RS05390
   MetaNetX MNXR68768

102. 3-oxoacyl-[acyl-carrier-protein] synthase (n-C12:0), EC 2.3.1.41
   Decanoyl-ACP (n-C10:0ACP) + H+ + Malonyl-[acyl-carrier protein] → 3-Oxododecanoyl-[acyl-carrier protein] + acyl carrier protein + CO2  (cytosol)
   Genes: HMPREF9566_RS02940 and HMPREF9566_RS02950
   MetaNetX MNXR81381

103. 3-oxoacyl-[acyl-carrier-protein] reductase (n-C12:0), EC 1.1.1.100
   3-Oxododecanoyl-[acyl-carrier protein] + H+ + NADPH ⇌ (R)-3-Hydroxydodecanoyl-[acyl-carrier protein] + NADP+  (cytosol)
   Genes: HMPREF9566_RS00705 or HMPREF9566_RS08855 or HMPREF9566_RS05385
   MetaNetX MNXR68184

104. 3-hydroxyacyl-[acyl-carrier-protein] dehydratase (n-C12:0), EC 4.2.1.59
   (R)-3-Hydroxydodecanoyl-[acyl-carrier protein] → H2O + trans-Dodec-2-enoyl-[acyl-carrier protein]  (cytosol)
   MetaNetX MNXR68168

105. enoyl-[acyl-carrier-protein] reductase (NADH) (n-C12:0), EC 1.3.1.9
   H+ + NADH + trans-Dodec-2-enoyl-[acyl-carrier protein] → Dodecanoyl-ACP (n-C12:0ACP) + NAD+  (cytosol)
   Genes: HMPREF9566_RS05390
   MetaNetX MNXR68770

106. 3-oxoacyl-[acyl-carrier-protein] synthase (n-C14:0), EC 2.3.1.41
   Dodecanoyl-ACP (n-C12:0ACP) + H+ + Malonyl-[acyl-carrier protein] → 3-Oxotetradecanoyl-[acyl-carrier protein] + acyl carrier protein + CO2  (cytosol)
   Genes: HMPREF9566_RS02940 and HMPREF9566_RS02950
   MetaNetX MNXR81382

107. 3-oxoacyl-[acyl-carrier-protein] reductase (n-C14:0), EC 1.1.1.100
   3-Oxotetradecanoyl-[acyl-carrier protein] + H+ + NADPH ⇌ (R)-3-Hydroxytetradecanoyl-[acyl-carrier protein] + NADP+  (cytosol)
   Genes: HMPREF9566_RS05385 or HMPREF9566_RS08855 or HMPREF9566_RS00705
   MetaNetX MNXR68185

108. 3-hydroxyacyl-[acyl-carrier-protein] dehydratase (n-C14:0), EC 4.2.1.59
   (R)-3-Hydroxytetradecanoyl-[acyl-carrier protein] → H2O + trans-Tetradec-2-enoyl-[acyl-carrier protein]  (cytosol)
   MetaNetX MNXR68170

109. enoyl-[acyl-carrier-protein] reductase (NADH) (n-C14:0), EC 1.3.1.9
   H+ + NADH + trans-Tetradec-2-enoyl-[acyl-carrier protein] → Myristoyl-ACP (n-C14:0ACP) + NAD+  (cytosol)
   Genes: HMPREF9566_RS05390
   MetaNetX MNXR68773

110. 3-oxoacyl-[acyl-carrier-protein] synthase (n-C16:0), EC 2.3.1.41
   H+ + Malonyl-[acyl-carrier protein] + Myristoyl-ACP (n-C14:0ACP) → 3-Oxohexadecanoyl-[acyl-carrier protein] + acyl carrier protein + CO2  (cytosol)
   Genes: HMPREF9566_RS02950 and HMPREF9566_RS02940
   MetaNetX MNXR81383

111. 3-oxoacyl-[acyl-carrier-protein] reductase (n-C16:0), EC 1.1.1.100
   3-Oxohexadecanoyl-[acyl-carrier protein] + H+ + NADPH ⇌ R-3-hydroxypalmitoyl-[acyl-carrier protein] + NADP+  (cytosol)
   Genes: HMPREF9566_RS08855 or HMPREF9566_RS05385 or HMPREF9566_RS00705
   MetaNetX MNXR68186

112. 3-hydroxyacyl-[acyl-carrier-protein] dehydratase (n-C16:0), EC 4.2.1.59
   R-3-hydroxypalmitoyl-[acyl-carrier protein] → H2O + trans-Hexadec-2-enoyl-[acyl-carrier protein]  (cytosol)
   MetaNetX MNXR68172

113. enoyl-[acyl-carrier-protein] reductase (NADH) (n-C16:0), EC 1.3.1.9
   H+ + NADH + trans-Hexadec-2-enoyl-[acyl-carrier protein] → NAD+ + Palmitoyl-ACP (n-C16:0ACP)  (cytosol)
   Genes: HMPREF9566_RS05390
   MetaNetX MNXR74372

114. 3-oxoacyl-[acyl-carrier-protein] synthase (n-C18:0), EC 2.3.1.41
   H+ + Malonyl-[acyl-carrier protein] + Palmitoyl-ACP (n-C16:0ACP) → 3-Oxooctadecanoyl-[acyl-carrier protein] + acyl carrier protein + CO2  (cytosol)
   Genes: HMPREF9566_RS02940 and HMPREF9566_RS02950
   MetaNetX MNXR79893

115. 3-oxoacyl-[acyl-carrier-protein] reductase (n-C18:0), EC 1.1.1.100
   3-Oxooctadecanoyl-[acyl-carrier protein] + H+ + NADPH ⇌ (R)-3-Hydroxyoctadecanoyl-[acyl-carrier protein] + NADP+  (cytosol)
   Genes: HMPREF9566_RS05385 or HMPREF9566_RS08855 or HMPREF9566_RS00705
   MetaNetX MNXR27735

116. 3-hydroxyacyl-[acyl-carrier-protein] dehydratase (n-C18:0), EC 4.2.1.59
   (R)-3-Hydroxyoctadecanoyl-[acyl-carrier protein] → H2O + trans-octadec-2-enoyl-[acyl-carrier protein]  (cytosol)
   MetaNetX MNXR27736

117. enoyl-[acyl-carrier-protein] reductase (NADH) (n-C18:0), EC 1.3.1.9
   H+ + NADH + trans-octadec-2-enoyl-[acyl-carrier protein] → NAD+ + Octadecanoyl-ACP (n-C18:0ACP)  (cytosol)
   Genes: HMPREF9566_RS05390
   MetaNetX MNXR27738

Genes: HMPREF9566_RS05385, HMPREF9566_RS08855, HMPREF9566_RS00705, HMPREF9566_RS02940, HMPREF9566_RS02950, HMPREF9566_RS05390, WP_002515985.1, HMPREF9566_RS10110, HMPREF9566_RS05050, HMPREF9566_RS00275

Subsystem: Fatty acid synthesis